Cysteine and methionine metabolism in Escherichia coli (strain K12 / MC4100 / BW2952)
Subsystem of Path2Models BMID000000140983, a genome-scale metabolic model of Escherichia coli (strain K12 / MC4100 / BW2952). It holds 41 reactions and 46 genes.
The model assigns no subsystems; reactions are grouped by the KEGG pathway of their KEGG reaction, so a group may be only a fragment of its pathway. Arrows are two-way because the pipeline did not curate directions.

1. ATP:L-aspartate 4-phosphotransferase (MNXR861_i), EC 2.7.2.4
   ATP + L-aspartate(1-) <=> 4-phosphonato-L-aspartic acid(2-) + ADP  (intracellular)
   Genes: BWG_0002 or BWG_3609 or BWG_3680 or MetaCyc_GI18_2_MONOMER or MetaCyc_GI18_3757_MONOMER or MetaCyc_GI18_3841_MONOMER

2. L-Aspartate-4-semialdehyde:NADP+ oxidoreductase (phosphorylating) (MNXR832_i), EC 1.2.1.11
   H(+) + 4-phosphonato-L-aspartic acid(2-) + NADPH <=> L-aspartate 4-semialdehyde + NADP(+) + phosphate  (intracellular)
   Genes: BWG_3125 or MetaCyc_GI18_3249_MONOMER

3. L-Homoserine:NAD+ oxidoreductase (MNXR3044_i), EC 1.1.1.3
   H(+) + NADH(2-) + L-aspartate 4-semialdehyde <=> L-homoserine zwitterion + NAD(+)  (intracellular)
   Genes: BWG_0002 or BWG_3609

4. L-homoserine:NADP+ oxidoreductase (MNXR3045_i), EC 1.1.1.3
   H(+) + L-aspartate 4-semialdehyde + NADPH <=> L-homoserine zwitterion + NADP(+)  (intracellular)
   Genes: BWG_0002 or BWG_3609 or MetaCyc_GI18_2_MONOMER or MetaCyc_GI18_3757_MONOMER

5. Succinyl-CoA:L-homoserine O-succinyltransferase (MNXR3051_i), EC 2.3.1.46
   CoA + O-succinyl-L-homoserinate(1-) <=> L-homoserine zwitterion + succinyl-CoA(5-)  (intracellular)
   Genes: BWG_3669

6. Methylthioadenosine methylthioribohydrolase (MNXR55735_i), EC 3.2.2.16, 3.2.2.9
   adenine + 5-S-methyl-5-thio-alpha-D-ribofuranose <=> 5'-S-methyl-5'-thioadenosine + H2O  (intracellular)
   Genes: BWG_0152 or MetaCyc_GI18_155_MONOMER

7. S-adenosylmethioninamine:putrescine 3-aminopropyltransferase (MNXR4892_i), EC 2.5.1.16
   H(+) + spermidine(3+) + 5'-S-methyl-5'-thioadenosine <=> putrescine + S-adenosylmethioninaminium  (intracellular)
   Genes: BWG_0114 or MetaCyc_GI18_117_MONOMER

8. S-adenosyl-L-methionine carboxy-lyase [(5-deoxy-5-adenosyl)(3-aminopropyl)methylsulfonium-forming] (MNXR484_i), EC 4.1.1.50
   H(+) + S-adenosyl-L-methionine <=> CO(2) + S-adenosylmethioninaminium  (intracellular)
   Genes: BWG_0113 or MetaCyc_GI18_116_MONOMER

9. S-adenosylmethioninamine:spermidine 3-aminopropyltransferase (MNXR4895_i), EC 2.5.1.16, 2.5.1.22
   H(+) + 5'-S-methyl-5'-thioadenosine + spermine(4+) <=> spermidine(3+) + S-adenosylmethioninaminium  (intracellular)
   Genes: BWG_0114

10. S-methyl-5'-thioadenosine:phosphate S-methyl-5-thio-alpha-D-ribosyl-transferase (MNXR3639_i), EC 2.4.2.28
   adenine + S-methyl-5-thio-alpha-D-ribose 1-phosphate(2-) <=> 5'-S-methyl-5'-thioadenosine + phosphate  (intracellular)
   Genes: MetaCyc_GI18_155_MONOMER

11. L-cystathionine L-homocysteine-lyase (deaminating; pyruvate-forming) (MNXR1361_i), EC 4.4.1.8
   H2O + L-cystathionine dizwitterion <=> homocysteine zwitterion + NH4(+) + pyruvate  (intracellular)
   Genes: BWG_1436 or BWG_2722 or MetaCyc_GI18_2830_MONOMER

12. 5-Methyltetrahydrofolate:L-homocysteine S-methyltransferase (MNXR3495_i), EC 2.1.1.13, 2.1.1.14
   L-methionine zwitterion + (6S)-5,6,7,8-tetrahydrofolate <=> homocysteine zwitterion + 5-methyltetrahydrofolate(2-)  (intracellular)
   Genes: BWG_3675 or BWG_3507 or MetaCyc_GI18_3836_MONOMER

13. 5-Methyltetrahydropteroyltri-L-glutamate:L-homocysteine S-methyltransferase (MNXR7613_i), EC 2.1.1.14
   homocysteine zwitterion + 5-methyltetrahydropteroyltri-L-glutamate(4-) <=> tetrahydropteroyltri-L-glutamate(4-) + L-methionine zwitterion  (intracellular)
   Genes: BWG_3507 or BWG_3675 or MetaCyc_GI18_3648_MONOMER

14. R07396 (MNXR32571_i), EC 2.6.1.2, 2.6.1.42, 2.6.1.5, 2.6.1.57, 2.6.1.6, 2.6.1.73
   4-methylthio-2-oxobutanoate + L-glutamate <=> 2-oxoglutarate + L-methionine zwitterion  (intracellular)
   Genes: BWG_3767

15. L-cysteate:2-oxoglutarate aminotransferase (MNXR31786_i), EC 2.6.1.1
   2-oxoglutarate + L-cysteate(1-) <=> 3-sulfonatopyruvate(2-) + L-glutamate  (intracellular)
   Genes: BWG_0780

16. 3-sulfino-L-alanine:2-oxoglutarate aminotransferase (MNXR54915_i), EC 2.6.1.-, 2.6.1.1
   2-oxoglutarate + 3-sulfino-L-alanine <=> 3-sulfinyl-pyruvate + L-glutamate  (intracellular)
   Genes: BWG_0780

17. L-Cysteine:2-oxoglutarate aminotransferase (MNXR30967_i), EC 2.6.1.1, 2.6.1.3
   2-oxoglutarate + L-cysteine zwitterion <=> 3-mercaptopyruvate + L-glutamate  (intracellular)
   Genes: BWG_0780

18. 3-Mercaptopyruvate:cyanide sulfurtransferase (MNXR5885_i), EC 2.8.1.2
   pyruvate + trioxidosulfanidosulfate(1-) <=> 3-mercaptopyruvate + HSO(3)(-)  (intracellular)
   Genes: BWG_1570 or BWG_2285

19. L-cysteine:2-oxoglutarate aminotransferase (MNXR1357_i), EC 2.6.1.1
   2-oxoglutarate + L-cysteine zwitterion <=> 3-mercaptopyruvate + glutamate(1-)  (intracellular)
   Genes: BWG_0780

20. O-acetyl-L-homoserine acetate-lyase (L-homocysteine forming) (MNXR14935_i), EC 2.5.1.49
   H(+) + thioredoxin + trioxidosulfanidosulfate(1-) + O-acetyl-L-homoserine zwitterion <=> homocysteine zwitterion + thioredoxin disulfide + acetate + HSO(3)(-)  (intracellular)
   Genes: BWG_3608

21. O3-acetyl-L-serine:hydrogen-sulfide 2-amino-2-carboxyethyltransferase (MNXR30965_i), EC 2.5.1.47, 2.5.1.49, 2.5.1.65, 4.2.99.8
   acetate + L-cysteine zwitterion <=> O-acetyl-L-serine zwitterion + hydrogen sulfide  (intracellular)
   Genes: BWG_2176 or BWG_2183 or MetaCyc_GI18_2254_MONOMER or MetaCyc_GI18_2261_MONOMER

22. acetyl-CoA:L-serine O-acetyltransferase (MNXR4808_i), EC 2.3.1.30
   CoA + O-acetyl-L-serine zwitterion <=> acetyl-CoA(4-) + L-serine  (intracellular)
   Genes: BWG_3298 or MetaCyc_GI18_3427_MONOMER

23. L-Serine hydro-lyase (MNXR4815_i), EC 4.3.1.17
   2-aminoacrylic acid + H2O <=> L-serine  (intracellular)
   Genes: BWG_1627 or BWG_2535 or BWG_2820

24. L-serine hydro-lyase (adding homocysteine; L-cystathionine-forming) (MNXR1363_i), EC 4.2.1.22
   H2O + L-cystathionine dizwitterion <=> homocysteine zwitterion + L-serine  (intracellular)
   Genes: MetaCyc_GI18_2254_MONOMER or MetaCyc_GI18_2261_MONOMER

25. S-(5-deoxy-D-ribos-5-yl)-L-homocysteine homocysteine-lyase [(4S)-4,5-dihydroxypentan-2,3-dione-forming] (MNXR4623_i), EC 4.4.1.21
   homocysteine zwitterion + (S)-4,5-dihydroxypentane-2,3-dione <=> S-(5-deoxy-D-ribos-5-yl)-L-homocysteine zwitterion  (intracellular)
   Genes: BWG_2428 or MetaCyc_GI18_2518_MONOMER

26. S-Adenosyl-L-homocysteine homocysteinylribohydrolase (MNXR579_i), EC 3.2.2.9
   adenine + S-(5-deoxy-D-ribos-5-yl)-L-homocysteine zwitterion <=> S-adenosyl-L-homocysteine + H2O  (intracellular)
   Genes: BWG_0152 or MetaCyc_GI18_155_MONOMER

27. S-Adenosyl-L-methionine:DNA (cytosine-5-)-methyltransferase (MNXR59724_i), EC 2.1.1.37
   H(+) + a DNA 5-methylcytosine + S-adenosyl-L-homocysteine <=> DNA-Cytosines + S-adenosyl-L-methionine  (intracellular)
   Genes: BWG_1765 or MetaCyc_GI18_1822_MONOMER or MetaCyc_GI18_4212_MONOMER

28. ATP:L-methionine S-adenosyltransferase (MNXR3487_i), EC 2.5.1.6
   H2O + ATP + L-methionine zwitterion <=> diphosphate(3-) + S-adenosyl-L-methionine + phosphate  (intracellular)
   Genes: BWG_2664 or MetaCyc_GI18_2771_MONOMER

29. S-Adenosyl-L-methionine:L-homocysteine S-methyltransferase (MNXR2929_i), EC 2.1.1.-, 2.1.1.10
   H(+) + S-adenosyl-L-homocysteine + L-methionine zwitterion <=> homocysteine zwitterion + S-adenosyl-L-methionine  (intracellular)
   Genes: BWG_3507 or BWG_3675 or MetaCyc_GI18_3648_MONOMER

30. O4-succinyl-L-homoserine:hydrogen sulfide S-(3-amino-3-carboxypropyl)transferase (MNXR32404_i), EC 2.5.1.-, 2.5.1.48, 4.2.99.9
   O-succinyl-L-homoserinate(1-) + hydrogen sulfide <=> homocysteine zwitterion + succinate(2-)  (intracellular)
   Genes: BWG_3608

31. Trimethylaminoacetate:L-homosysteine S-methyltransferase (MNXR949_i), EC 2.1.1.5
   homocysteine zwitterion + betaine <=> N,N-dimethylglycine zwitterion + L-methionine zwitterion  (intracellular)
   Genes: BWG_3507 or BWG_3675

32. L-Methionine:oxygen oxidoreductase (deaminating) (MNXR10201_i), EC 1.4.3.2
   H2O + dioxygen + L-methionine zwitterion <=> NH4(+) + hydrogen peroxide + 4-methylthio-2-oxobutanoate  (intracellular)
   Genes: BWG_3767

33. L-Cystine L-Cysteine-lyase (deaminating) (MNXR1351_i), EC 4.4.1.1, 4.4.1.8
   H2O + L-cystine zwitterion <=> NH4(+) + pyruvate + 3-disulfanyl-L-alanine zwitterion  (intracellular)
   Genes: BWG_1436 or BWG_2722

34. D-cysteine sulfide-lyase (deaminating; pyruvate-forming) (MNXR33930_i), EC 4.4.1.15
   H2O + D-cysteine zwitterion <=> H(+) + NH4(+) + pyruvate + hydrogen sulfide  (intracellular)
   Genes: BWG_1728 or MetaCyc_GI18_1784_MONOMER

35. L-Cysteine hydrogen-sulfide-lyase (deaminating; pyruvate-forming) (MNXR32753_i), EC 4.1.99.1, 4.4.1.1, 4.4.1.8
   H2O + L-cysteine zwitterion <=> H(+) + NH4(+) + pyruvate + hydrogen sulfide  (intracellular)
   Genes: BWG_1436 or BWG_2722

36. O-acetyl-L-homoserine:hydrogen sulfide S-(3-amino-3-carboxypropyl)transferase (MNXR30666_i), EC 2.5.1.49, 4.2.99.10, 4.2.99.8
   O-acetyl-L-homoserine zwitterion + hydrogen sulfide <=> homocysteine zwitterion + acetate  (intracellular)
   Genes: BWG_3608

37. O3-Acetyl-L-serine acetate-lyase (adding hydrogen sulfide) (MNXR1354_i), EC 2.5.1.47, 2.5.1.48
   H(+) + S-sulfo-L-cysteine + acetate <=> trioxidosulfanidosulfate(1-) + O-acetyl-L-serine zwitterion  (intracellular)
   Genes: BWG_2183 or MetaCyc_GI18_2254_MONOMER or MetaCyc_GI18_2261_MONOMER

38. O-Acetyl-L-homoserine succinate-lyase (adding cysteine) (MNXR3488_i), EC 2.5.1.48, 2.5.1.49, 4.2.99.9
   H(+) + acetate + L-cystathionine dizwitterion <=> L-cysteine zwitterion + O-acetyl-L-homoserine zwitterion  (intracellular)
   Genes: BWG_3608 or MetaCyc_GI18_3756_MONOMER

39. O-Succinyl-L-homoserine succinate-lyase (adding cysteine) (MNXR4843_i), EC 2.5.1.48, 4.2.99.9
   H(+) + succinate(2-) + L-cystathionine dizwitterion <=> L-cysteine zwitterion + O-succinyl-L-homoserinate(1-)  (intracellular)
   Genes: BWG_3608 or MetaCyc_GI18_3756_MONOMER

40. L-cystathionine cysteine-lyase (deaminating; 2-oxobutanoate-forming) (MNXR1358_i), EC 4.4.1.1
   H2O + L-cystathionine dizwitterion <=> NH4(+) + 2-oxobutanoate + L-cysteine zwitterion  (intracellular)
   Genes: MetaCyc_GI18_2254_MONOMER

41. O-Succinyl-L-homoserine succinate-lyase (deaminating; 2-oxobutanoate-forming) (MNXR4845_i), EC 2.5.1.48, 4.2.99.9
   H(+) + H2O + O-succinyl-L-homoserinate(1-) <=> 2 H(+) + NH4(+) + 2-oxobutanoate + succinate(2-)  (intracellular)
   Genes: BWG_3608 or MetaCyc_GI18_3756_MONOMER